One subsystem of AGORA2 Enterococcus faecium UAA1025, a genome-scale metabolic model of Enterococcus faecium UAA1025, version 2.01: 12 reactions and 19 genes.

reaction | equation | compartment | EC | gene rule | PMID
S-adenosylhomocysteine nucleosidase reversible | S-Adenosyl-L-homocysteine + Water ⇌ Adenine + S-Ribosyl-L-homocysteine | cytosol | 3.2.2.9 | U9Y_RS11820 and U9Y_RS11820 | -
S-ribosylhomocysteine cleavage enzyme | S-Ribosyl-L-homocysteine → 4,5-dihydroxy-2,3-pentanedione + L-homocysteine | cytosol | 4.4.1.21 | U9Y_RS11475 | -
Cystathionine Beta-Synthase | L-homocysteine + L-serine → L-cystathionine + Water | cytosol | 4.2.1.22 | 1158551.3.1643_5.peg or 1158551.3.738_8.peg | -
Cystathionine G-Lyase | L-cystathionine + Water → 2-Oxobutanoate + L-cysteine + Ammonium | cytosol | 4.4.1.1 | U9Y_RS11480 | -
Cysteine Desulfhydrase | L-cysteine + Water → Hydrogen sulfide + Ammonium + Pyruvate | cytosol | 4.4.1.1 | U9Y_RS11480 or U9Y_RS07310 | -
cysteine synthase | O-Acetyl-L-serine + Hydrogen sulfide → Acetate + L-cysteine + proton | cytosol | 2.5.1.47 | 1158551.3.1643_5.peg or 1158551.3.738_8.peg | -
cysteine synthase (Thiosulfate) | O-Acetyl-L-serine + Reduced thioredoxin + thiosulfate(2-) ⇌ Acetate + L-cysteine + proton + Sulfite + Oxidized thioredoxin | cytosol | 2.5.1.47 | U9Y_RS15775 | -
L-methionine-S-oxide reductase, reversible | L-Methionine Sulfoxide + Reduced thioredoxin ⇌ Water + L-methionine + Oxidized thioredoxin | cytosol | 1.8.4.13, 1.8.4.14 | U9Y_RS05450 or U9Y_RS09400 or U9Y_RS16680 or U9Y_RS05350 | -
Methionine Adenosyltransferase | ATP + Water + L-methionine → S-Adenosyl-L-methionine + hydrogenphosphate + Diphosphate | cytosol | 2.5.1.6 | U9Y_RS10895 | -
5 methyltetrahydropteroyltriglutamate homocysteine S methyltransferase | 5 Methyltetrahydropteroyltri L glutamate + L-homocysteine → L-methionine + Tetrahydropteroyltri L glutamate | cytosol | 2.1.1.14 | 1158551.3.1359_20.peg or 1158551.3.972_20.peg | -
Serine acetyltransferase (EC 2.3.1.30) | Acetyl-CoA + L-serine → O-Acetyl-L-serine + Coenzyme A | cytosol | 2.3.1.30 | 1158551.3.559_2.peg or 1158551.3.580_1.peg or 1158551.3.745_3.peg | -
L-Serine Ammonia-Lyase Ec:4.3.1.17 | L-serine → Ammonium + Pyruvate | cytosol | 4.3.1.17 | U9Y_RS08155 and U9Y_RS08160 | -

Genes: U9Y_RS11820, U9Y_RS11480, U9Y_RS07310, 1158551.3.1643_5.peg, 1158551.3.738_8.peg, U9Y_RS15775, U9Y_RS10895, U9Y_RS05450, U9Y_RS09400, U9Y_RS16680, U9Y_RS05350, 1158551.3.1359_20.peg, 1158551.3.972_20.peg, U9Y_RS11475, 1158551.3.559_2.peg, 1158551.3.580_1.peg, 1158551.3.745_3.peg, U9Y_RS08155, U9Y_RS08160

Subsystem: Methionine and cysteine metabolism